# Phosphatidylcholine:ceramide cholinephosphotransferase 1 (gene SGMS1, UniProt Q86VZ5, HMDBP00775, locus 10q11.2); also called Medulla oblongata-derived protein, Protein Mob, Sphingomyelin synthase 1, Transmembrane protein 23 (part 8 of 12)

Organism: Homo sapiens

## Associated metabolites
PC(20:4(6E,8Z,11Z,14Z)+=O(5)/22:5(4Z,7Z,10Z,13Z,16Z)); PC(20:4(6E,8Z,11Z,14Z)+=O(5)/22:5(7Z,10Z,13Z,16Z,19Z)); PC(20:4(6E,8Z,11Z,14Z)+=O(5)/22:6(4Z,7Z,10Z,13Z,16Z,19Z)); PC(20:4(6E,8Z,11Z,14Z)+=O(5)/24:0); PC(20:4(6E,8Z,11Z,14Z)+=O(5)/24:1(15Z)); PC(20:4(6E,8Z,11Z,14Z)+=O(5)/2:0); PC(20:4(6E,8Z,11Z,14Z)+=O(5)/DiMe(11,3)); PC(20:4(6E,8Z,11Z,14Z)+=O(5)/DiMe(11,5)); PC(20:4(6E,8Z,11Z,14Z)+=O(5)/DiMe(13,5)); PC(20:4(6E,8Z,11Z,14Z)+=O(5)/DiMe(9,3)); PC(20:4(6E,8Z,11Z,14Z)+=O(5)/DiMe(9,5)); PC(20:4(6E,8Z,11Z,14Z)+=O(5)/P-16:0); PC(20:4(6E,8Z,11Z,14Z)+=O(5)/P-18:0); PC(20:4(6E,8Z,11Z,14Z)+=O(5)/P-18:1(11Z)); PC(20:4(6E,8Z,11Z,14Z)+=O(5)/P-18:1(9Z)); PC(20:4(6E,8Z,11Z,14Z)-OH(5S)/14:0); PC(20:4(6E,8Z,11Z,14Z)-OH(5S)/14:1(9Z)); PC(20:4(6E,8Z,11Z,14Z)-OH(5S)/15:0); PC(20:4(6E,8Z,11Z,14Z)-OH(5S)/16:0); PC(20:4(6E,8Z,11Z,14Z)-OH(5S)/16:1(9Z)); PC(20:4(6E,8Z,11Z,14Z)-OH(5S)/17:0); PC(20:4(6E,8Z,11Z,14Z)-OH(5S)/18:0); PC(20:4(6E,8Z,11Z,14Z)-OH(5S)/18:1(11Z)); PC(20:4(6E,8Z,11Z,14Z)-OH(5S)/18:1(9Z)); PC(20:4(6E,8Z,11Z,14Z)-OH(5S)/18:2(9Z,12Z)); PC(20:4(6E,8Z,11Z,14Z)-OH(5S)/18:3(6Z,9Z,12Z)); PC(20:4(6E,8Z,11Z,14Z)-OH(5S)/18:3(9Z,12Z,15Z)); PC(20:4(6E,8Z,11Z,14Z)-OH(5S)/18:4(6Z,9Z,12Z,15Z)); PC(20:4(6E,8Z,11Z,14Z)-OH(5S)/20:0); PC(20:4(6E,8Z,11Z,14Z)-OH(5S)/20:1(11Z)); PC(20:4(6E,8Z,11Z,14Z)-OH(5S)/20:2(11Z,14Z)); PC(20:4(6E,8Z,11Z,14Z)-OH(5S)/20:3(5Z,8Z,11Z)); PC(20:4(6E,8Z,11Z,14Z)-OH(5S)/20:3(8Z,11Z,14Z)); PC(20:4(6E,8Z,11Z,14Z)-OH(5S)/20:4(5Z,8Z,11Z,14Z)); PC(20:4(6E,8Z,11Z,14Z)-OH(5S)/20:4(8Z,11Z,14Z,17Z)); PC(20:4(6E,8Z,11Z,14Z)-OH(5S)/20:5(5Z,8Z,11Z,14Z,17Z)); PC(20:4(6E,8Z,11Z,14Z)-OH(5S)/22:0); PC(20:4(6E,8Z,11Z,14Z)-OH(5S)/22:1(13Z)); PC(20:4(6E,8Z,11Z,14Z)-OH(5S)/22:2(13Z,16Z)); PC(20:4(6E,8Z,11Z,14Z)-OH(5S)/22:3(10Z,13Z,16Z)); PC(20:4(6E,8Z,11Z,14Z)-OH(5S)/22:4(7Z,10Z,13Z,16Z)); PC(20:4(6E,8Z,11Z,14Z)-OH(5S)/22:5(4Z,7Z,10Z,13Z,16Z)); PC(20:4(6E,8Z,11Z,14Z)-OH(5S)/22:5(7Z,10Z,13Z,16Z,19Z)); PC(20:4(6E,8Z,11Z,14Z)-OH(5S)/22:6(4Z,7Z,10Z,13Z,16Z,19Z)); PC(20:4(6E,8Z,11Z,14Z)-OH(5S)/24:0); PC(20:4(6E,8Z,11Z,14Z)-OH(5S)/24:1(15Z)); PC(20:4(6E,8Z,11Z,14Z)-OH(5S)/2:0); PC(20:4(6E,8Z,11Z,14Z)-OH(5S)/DiMe(11,3)); PC(20:4(6E,8Z,11Z,14Z)-OH(5S)/DiMe(11,5)); PC(20:4(6E,8Z,11Z,14Z)-OH(5S)/DiMe(13,5)); PC(20:4(6E,8Z,11Z,14Z)-OH(5S)/DiMe(9,3)); PC(20:4(6E,8Z,11Z,14Z)-OH(5S)/DiMe(9,5)); PC(20:4(6E,8Z,11Z,14Z)-OH(5S)/P-16:0); PC(20:4(6E,8Z,11Z,14Z)-OH(5S)/P-18:0); PC(20:4(6E,8Z,11Z,14Z)-OH(5S)/P-18:1(11Z)); PC(20:4(6E,8Z,11Z,14Z)-OH(5S)/P-18:1(9Z)); PC(20:4(6Z,8E,10E,14Z)-2OH(5S,12R)/14:0); PC(20:4(6Z,8E,10E,14Z)-2OH(5S,12R)/14:1(9Z)); PC(20:4(6Z,8E,10E,14Z)-2OH(5S,12R)/15:0); PC(20:4(6Z,8E,10E,14Z)-2OH(5S,12R)/16:0); PC(20:4(6Z,8E,10E,14Z)-2OH(5S,12R)/16:1(9Z)); PC(20:4(6Z,8E,10E,14Z)-2OH(5S,12R)/17:0); PC(20:4(6Z,8E,10E,14Z)-2OH(5S,12R)/18:0); PC(20:4(6Z,8E,10E,14Z)-2OH(5S,12R)/18:1(11Z)); PC(20:4(6Z,8E,10E,14Z)-2OH(5S,12R)/18:1(9Z)); PC(20:4(6Z,8E,10E,14Z)-2OH(5S,12R)/18:2(9Z,12Z)); PC(20:4(6Z,8E,10E,14Z)-2OH(5S,12R)/18:3(6Z,9Z,12Z)); PC(20:4(6Z,8E,10E,14Z)-2OH(5S,12R)/18:3(9Z,12Z,15Z)); PC(20:4(6Z,8E,10E,14Z)-2OH(5S,12R)/18:4(6Z,9Z,12Z,15Z)); PC(20:4(6Z,8E,10E,14Z)-2OH(5S,12R)/20:0); PC(20:4(6Z,8E,10E,14Z)-2OH(5S,12R)/20:1(11Z)); PC(20:4(6Z,8E,10E,14Z)-2OH(5S,12R)/20:2(11Z,14Z)); PC(20:4(6Z,8E,10E,14Z)-2OH(5S,12R)/20:3(5Z,8Z,11Z)); PC(20:4(6Z,8E,10E,14Z)-2OH(5S,12R)/20:3(8Z,11Z,14Z)); PC(20:4(6Z,8E,10E,14Z)-2OH(5S,12R)/20:4(5Z,8Z,11Z,14Z)); PC(20:4(6Z,8E,10E,14Z)-2OH(5S,12R)/20:4(8Z,11Z,14Z,17Z)); PC(20:4(6Z,8E,10E,14Z)-2OH(5S,12R)/20:5(5Z,8Z,11Z,14Z,17Z)); PC(20:4(6Z,8E,10E,14Z)-2OH(5S,12R)/22:0); PC(20:4(6Z,8E,10E,14Z)-2OH(5S,12R)/22:1(13Z)); PC(20:4(6Z,8E,10E,14Z)-2OH(5S,12R)/22:2(13Z,16Z)); PC(20:4(6Z,8E,10E,14Z)-2OH(5S,12R)/22:3(10Z,13Z,16Z)); PC(20:4(6Z,8E,10E,14Z)-2OH(5S,12R)/22:4(7Z,10Z,13Z,16Z)); PC(20:4(6Z,8E,10E,14Z)-2OH(5S,12R)/22:5(4Z,7Z,10Z,13Z,16Z)); PC(20:4(6Z,8E,10E,14Z)-2OH(5S,12R)/22:5(7Z,10Z,13Z,16Z,19Z)); PC(20:4(6Z,8E,10E,14Z)-2OH(5S,12R)/22:6(4Z,7Z,10Z,13Z,16Z,19Z)); PC(20:4(6Z,8E,10E,14Z)-2OH(5S,12R)/24:0); PC(20:4(6Z,8E,10E,14Z)-2OH(5S,12R)/24:1(15Z)); PC(20:4(6Z,8E,10E,14Z)-2OH(5S,12R)/2:0); PC(20:4(6Z,8E,10E,14Z)-2OH(5S,12R)/DiMe(11,3)); PC(20:4(6Z,8E,10E,14Z)-2OH(5S,12R)/DiMe(11,5)); PC(20:4(6Z,8E,10E,14Z)-2OH(5S,12R)/DiMe(13,5)); PC(20:4(6Z,8E,10E,14Z)-2OH(5S,12R)/DiMe(9,3)); PC(20:4(6Z,8E,10E,14Z)-2OH(5S,12R)/DiMe(9,5)); PC(20:4(6Z,8E,10E,14Z)-2OH(5S,12R)/P-16:0); PC(20:4(6Z,8E,10E,14Z)-2OH(5S,12R)/P-18:0); PC(20:4(6Z,8E,10E,14Z)-2OH(5S,12R)/P-18:1(11Z)); PC(20:4(6Z,8E,10E,14Z)-2OH(5S,12R)/P-18:1(9Z)); PC(20:4(7E,9E,11Z,13E)-3OH(5S,6R,15S)/14:0); PC(20:4(7E,9E,11Z,13E)-3OH(5S,6R,15S)/14:1(9Z)); PC(20:4(7E,9E,11Z,13E)-3OH(5S,6R,15S)/15:0); PC(20:4(7E,9E,11Z,13E)-3OH(5S,6R,15S)/16:0); PC(20:4(7E,9E,11Z,13E)-3OH(5S,6R,15S)/16:1(9Z)); PC(20:4(7E,9E,11Z,13E)-3OH(5S,6R,15S)/17:0); PC(20:4(7E,9E,11Z,13E)-3OH(5S,6R,15S)/18:0); PC(20:4(7E,9E,11Z,13E)-3OH(5S,6R,15S)/18:1(11Z)); PC(20:4(7E,9E,11Z,13E)-3OH(5S,6R,15S)/18:1(9Z)); PC(20:4(7E,9E,11Z,13E)-3OH(5S,6R,15S)/18:2(9Z,12Z)); PC(20:4(7E,9E,11Z,13E)-3OH(5S,6R,15S)/18:3(6Z,9Z,12Z)); PC(20:4(7E,9E,11Z,13E)-3OH(5S,6R,15S)/18:3(9Z,12Z,15Z)); PC(20:4(7E,9E,11Z,13E)-3OH(5S,6R,15S)/18:4(6Z,9Z,12Z,15Z)); PC(20:4(7E,9E,11Z,13E)-3OH(5S,6R,15S)/20:0); PC(20:4(7E,9E,11Z,13E)-3OH(5S,6R,15S)/20:1(11Z)); PC(20:4(7E,9E,11Z,13E)-3OH(5S,6R,15S)/20:2(11Z,14Z)); PC(20:4(7E,9E,11Z,13E)-3OH(5S,6R,15S)/20:3(5Z,8Z,11Z)); PC(20:4(7E,9E,11Z,13E)-3OH(5S,6R,15S)/20:3(8Z,11Z,14Z)); PC(20:4(7E,9E,11Z,13E)-3OH(5S,6R,15S)/20:4(5Z,8Z,11Z,14Z)); PC(20:4(7E,9E,11Z,13E)-3OH(5S,6R,15S)/20:4(8Z,11Z,14Z,17Z)); PC(20:4(7E,9E,11Z,13E)-3OH(5S,6R,15S)/20:5(5Z,8Z,11Z,14Z,17Z)); PC(20:4(7E,9E,11Z,13E)-3OH(5S,6R,15S)/22:0); PC(20:4(7E,9E,11Z,13E)-3OH(5S,6R,15S)/22:1(13Z)); PC(20:4(7E,9E,11Z,13E)-3OH(5S,6R,15S)/22:2(13Z,16Z)); PC(20:4(7E,9E,11Z,13E)-3OH(5S,6R,15S)/22:3(10Z,13Z,16Z)); PC(20:4(7E,9E,11Z,13E)-3OH(5S,6R,15S)/22:4(7Z,10Z,13Z,16Z)); PC(20:4(7E,9E,11Z,13E)-3OH(5S,6R,15S)/22:5(4Z,7Z,10Z,13Z,16Z)); PC(20:4(7E,9E,11Z,13E)-3OH(5S,6R,15S)/22:5(7Z,10Z,13Z,16Z,19Z)); PC(20:4(7E,9E,11Z,13E)-3OH(5S,6R,15S)/22:6(4Z,7Z,10Z,13Z,16Z,19Z)); PC(20:4(7E,9E,11Z,13E)-3OH(5S,6R,15S)/24:0); PC(20:4(7E,9E,11Z,13E)-3OH(5S,6R,15S)/24:1(15Z)); PC(20:4(7E,9E,11Z,13E)-3OH(5S,6R,15S)/2:0); PC(20:4(7E,9E,11Z,13E)-3OH(5S,6R,15S)/DiMe(11,3)); PC(20:4(7E,9E,11Z,13E)-3OH(5S,6R,15S)/DiMe(11,5)); PC(20:4(7E,9E,11Z,13E)-3OH(5S,6R,15S)/DiMe(13,5)); PC(20:4(7E,9E,11Z,13E)-3OH(5S,6R,15S)/DiMe(9,3)); PC(20:4(7E,9E,11Z,13E)-3OH(5S,6R,15S)/DiMe(9,5)); PC(20:4(7E,9E,11Z,13E)-3OH(5S,6R,15S)/P-16:0); PC(20:4(7E,9E,11Z,13E)-3OH(5S,6R,15S)/P-18:0); PC(20:4(7E,9E,11Z,13E)-3OH(5S,6R,15S)/P-18:1(11Z)); PC(20:4(7E,9E,11Z,13E)-3OH(5S,6R,15S)/P-18:1(9Z)); PC(20:4(8Z,11Z,14Z,17Z)-2OH(5S,6R)/14:0); PC(20:4(8Z,11Z,14Z,17Z)-2OH(5S,6R)/14:1(9Z)); PC(20:4(8Z,11Z,14Z,17Z)-2OH(5S,6R)/15:0); PC(20:4(8Z,11Z,14Z,17Z)-2OH(5S,6R)/16:0); PC(20:4(8Z,11Z,14Z,17Z)-2OH(5S,6R)/16:1(9Z)); PC(20:4(8Z,11Z,14Z,17Z)-2OH(5S,6R)/17:0); PC(20:4(8Z,11Z,14Z,17Z)-2OH(5S,6R)/18:0); PC(20:4(8Z,11Z,14Z,17Z)-2OH(5S,6R)/18:1(11Z)); PC(20:4(8Z,11Z,14Z,17Z)-2OH(5S,6R)/18:1(9Z)); PC(20:4(8Z,11Z,14Z,17Z)-2OH(5S,6R)/18:2(9Z,12Z)); PC(20:4(8Z,11Z,14Z,17Z)-2OH(5S,6R)/18:3(6Z,9Z,12Z)); PC(20:4(8Z,11Z,14Z,17Z)-2OH(5S,6R)/18:3(9Z,12Z,15Z)); PC(20:4(8Z,11Z,14Z,17Z)-2OH(5S,6R)/18:4(6Z,9Z,12Z,15Z)); PC(20:4(8Z,11Z,14Z,17Z)-2OH(5S,6R)/20:0); PC(20:4(8Z,11Z,14Z,17Z)-2OH(5S,6R)/20:1(11Z)); PC(20:4(8Z,11Z,14Z,17Z)-2OH(5S,6R)/20:2(11Z,14Z)); PC(20:4(8Z,11Z,14Z,17Z)-2OH(5S,6R)/20:3(5Z,8Z,11Z)); PC(20:4(8Z,11Z,14Z,17Z)-2OH(5S,6R)/20:3(8Z,11Z,14Z)); PC(20:4(8Z,11Z,14Z,17Z)-2OH(5S,6R)/20:4(5Z,8Z,11Z,14Z)); PC(20:4(8Z,11Z,14Z,17Z)-2OH(5S,6R)/20:4(8Z,11Z,14Z,17Z)); PC(20:4(8Z,11Z,14Z,17Z)-2OH(5S,6R)/20:5(5Z,8Z,11Z,14Z,17Z)); PC(20:4(8Z,11Z,14Z,17Z)-2OH(5S,6R)/22:0); PC(20:4(8Z,11Z,14Z,17Z)-2OH(5S,6R)/22:1(13Z)); PC(20:4(8Z,11Z,14Z,17Z)-2OH(5S,6R)/22:2(13Z,16Z)); PC(20:4(8Z,11Z,14Z,17Z)-2OH(5S,6R)/22:3(10Z,13Z,16Z)); PC(20:4(8Z,11Z,14Z,17Z)-2OH(5S,6R)/22:4(7Z,10Z,13Z,16Z)); PC(20:4(8Z,11Z,14Z,17Z)-2OH(5S,6R)/22:5(4Z,7Z,10Z,13Z,16Z)); PC(20:4(8Z,11Z,14Z,17Z)-2OH(5S,6R)/22:5(7Z,10Z,13Z,16Z,19Z)); PC(20:4(8Z,11Z,14Z,17Z)-2OH(5S,6R)/22:6(4Z,7Z,10Z,13Z,16Z,19Z)); PC(20:4(8Z,11Z,14Z,17Z)-2OH(5S,6R)/24:0); PC(20:4(8Z,11Z,14Z,17Z)-2OH(5S,6R)/24:1(15Z)); PC(20:4(8Z,11Z,14Z,17Z)-2OH(5S,6R)/2:0); PC(20:4(8Z,11Z,14Z,17Z)-2OH(5S,6R)/DiMe(11,3)); PC(20:4(8Z,11Z,14Z,17Z)-2OH(5S,6R)/DiMe(11,5)); PC(20:4(8Z,11Z,14Z,17Z)-2OH(5S,6R)/DiMe(13,5)); PC(20:4(8Z,11Z,14Z,17Z)-2OH(5S,6R)/DiMe(9,3)); PC(20:4(8Z,11Z,14Z,17Z)-2OH(5S,6R)/DiMe(9,5)); PC(20:4(8Z,11Z,14Z,17Z)-2OH(5S,6R)/P-16:0); PC(20:4(8Z,11Z,14Z,17Z)-2OH(5S,6R)/P-18:0); PC(20:4(8Z,11Z,14Z,17Z)-2OH(5S,6R)/P-18:1(11Z)); PC(20:4(8Z,11Z,14Z,17Z)-2OH(5S,6R)/P-18:1(9Z)); PC(20:4(8Z,11Z,14Z,17Z)/18:1(12Z)-2OH(9,10)); PC(20:4(8Z,11Z,14Z,17Z)/18:1(12Z)-O(9S,10R)); PC(20:4(8Z,11Z,14Z,17Z)/18:1(9Z)-O(12,13)); PC(20:4(8Z,11Z,14Z,17Z)/18:2(10E,12Z)+=O(9)); PC(20:4(8Z,11Z,14Z,17Z)/18:2(9Z,11E)+=O(13)); PC(20:4(8Z,11Z,14Z,17Z)/18:3(10,12,15)-OH(9)); PC(20:4(8Z,11Z,14Z,17Z)/18:3(9,11,15)-OH(13)); PC(20:4(8Z,11Z,14Z,17Z)/20:3(5Z,11Z,14Z)-O(8,9)); PC(20:4(8Z,11Z,14Z,17Z)/20:3(5Z,8Z,11Z)-O(14R,15S)); PC(20:4(8Z,11Z,14Z,17Z)/20:3(5Z,8Z,14Z)-O(11S,12R)); PC(20:4(8Z,11Z,14Z,17Z)/20:3(6,8,11)-OH(5)); PC(20:4(8Z,11Z,14Z,17Z)/20:3(8Z,11Z,14Z)-2OH(5,6)); PC(20:4(8Z,11Z,14Z,17Z)/20:3(8Z,11Z,14Z)-O(5,6)); PC(20:4(8Z,11Z,14Z,17Z)/20:4(5E,8Z,12Z,14Z)-OH(11R)); PC(20:4(8Z,11Z,14Z,17Z)/20:4(5Z,7E,11Z,14Z)-OH(9)); PC(20:4(8Z,11Z,14Z,17Z)/20:4(5Z,8Z,10E,14Z)-OH(12S)); PC(20:4(8Z,11Z,14Z,17Z)/20:4(5Z,8Z,11Z,13E)+=O(15)); PC(20:4(8Z,11Z,14Z,17Z)/20:4(5Z,8Z,11Z,13E)-OH(15S)); PC(20:4(8Z,11Z,14Z,17Z)/20:4(5Z,8Z,11Z,14Z)-OH(16R)); PC(20:4(8Z,11Z,14Z,17Z)/20:4(5Z,8Z,11Z,14Z)-OH(17)); PC(20:4(8Z,11Z,14Z,17Z)/20:4(5Z,8Z,11Z,14Z)-OH(18R)); PC(20:4(8Z,11Z,14Z,17Z)/20:4(5Z,8Z,11Z,14Z)-OH(19S)); PC(20:4(8Z,11Z,14Z,17Z)/20:4(5Z,8Z,11Z,14Z)-OH(20)); PC(20:4(8Z,11Z,14Z,17Z)/20:4(6E,8Z,11Z,13E)-2OH(5S,15S)); PC(20:4(8Z,11Z,14Z,17Z)/20:4(6E,8Z,11Z,14Z)+=O(5)); PC(20:4(8Z,11Z,14Z,17Z)/20:4(6E,8Z,11Z,14Z)-OH(5S)); PC(20:4(8Z,11Z,14Z,17Z)/20:4(6Z,8E,10E,14Z)-2OH(5S,12R)); PC(20:4(8Z,11Z,14Z,17Z)/20:4(7E,9E,11Z,13E)-3OH(5S,6R,15S)); PC(20:4(8Z,11Z,14Z,17Z)/20:4(8Z,11Z,14Z,17Z)-2OH(5S,6R)); PC(20:4(8Z,11Z,14Z,17Z)/20:5(5Z,8Z,10E,14Z,17Z)-OH(12)); PC(20:4(8Z,11Z,14Z,17Z)/20:5(5Z,8Z,11Z,14Z,16E)-OH(18)); PC(20:4(8Z,11Z,14Z,17Z)/20:5(5Z,8Z,11Z,14Z,16E)-OH(18R)); PC(20:4(8Z,11Z,14Z,17Z)/20:5(6E,8Z,11Z,14Z,17Z)-OH(5)); PC(20:4(8Z,11Z,14Z,17Z)/20:5(7Z,9Z,11E,13E,17Z)-3OH(5,6,15)); PC(20:4(8Z,11Z,14Z,17Z)/22:5(4Z,7Z,10Z,13Z,19Z)-O(16,17)); PC(20:4(8Z,11Z,14Z,17Z)/22:6(4Z,7Z,10Z,12E,16Z,19Z)-OH(14)); PC(20:4(8Z,11Z,14Z,17Z)/22:6(4Z,7Z,10Z,13E,15E,19Z)-OH(17)); PC(20:4(8Z,11Z,14Z,17Z)/22:6(4Z,7Z,11E,13Z,15E,19Z)-2OH(10S,17)); PC(20:4(8Z,11Z,14Z,17Z)/22:6(4Z,8Z,10Z,13Z,16Z,19Z)-OH(7)); PC(20:4(8Z,11Z,14Z,17Z)/22:6(5Z,7Z,10Z,13Z,16Z,19Z)-OH(4)); PC(20:4(8Z,11Z,14Z,17Z)/22:6(5Z,8E,10Z,13Z,15E,19Z)-2OH(7S, 17S)); PC(20:4(8Z,11Z,14Z,17Z)/5-iso PGF2VI); PC(20:4(8Z,11Z,14Z,17Z)/6 keto-PGF1alpha); PC(20:4(8Z,11Z,14Z,17Z)/LTE4); PC(20:4(8Z,11Z,14Z,17Z)/PGD1); PC(20:4(8Z,11Z,14Z,17Z)/PGD2); PC(20:4(8Z,11Z,14Z,17Z)/PGE1); PC(20:4(8Z,11Z,14Z,17Z)/PGE2); PC(20:4(8Z,11Z,14Z,17Z)/PGF1alpha); PC(20:4(8Z,11Z,14Z,17Z)/PGF2alpha); PC(20:4(8Z,11Z,14Z,17Z)/PGJ2); PC(20:4(8Z,11Z,14Z,17Z)/TXB2); PC(20:5(5Z,8Z,10E,14Z,17Z)-OH(12)/14:0); PC(20:5(5Z,8Z,10E,14Z,17Z)-OH(12)/14:1(9Z)); PC(20:5(5Z,8Z,10E,14Z,17Z)-OH(12)/15:0); PC(20:5(5Z,8Z,10E,14Z,17Z)-OH(12)/16:0); PC(20:5(5Z,8Z,10E,14Z,17Z)-OH(12)/16:1(9Z)); PC(20:5(5Z,8Z,10E,14Z,17Z)-OH(12)/17:0); PC(20:5(5Z,8Z,10E,14Z,17Z)-OH(12)/18:0); PC(20:5(5Z,8Z,10E,14Z,17Z)-OH(12)/18:1(11Z)); PC(20:5(5Z,8Z,10E,14Z,17Z)-OH(12)/18:1(9Z)); PC(20:5(5Z,8Z,10E,14Z,17Z)-OH(12)/18:2(9Z,12Z)); PC(20:5(5Z,8Z,10E,14Z,17Z)-OH(12)/18:3(6Z,9Z,12Z)); PC(20:5(5Z,8Z,10E,14Z,17Z)-OH(12)/18:3(9Z,12Z,15Z)); PC(20:5(5Z,8Z,10E,14Z,17Z)-OH(12)/18:4(6Z,9Z,12Z,15Z)); PC(20:5(5Z,8Z,10E,14Z,17Z)-OH(12)/20:0); PC(20:5(5Z,8Z,10E,14Z,17Z)-OH(12)/20:1(11Z)); PC(20:5(5Z,8Z,10E,14Z,17Z)-OH(12)/20:2(11Z,14Z)); PC(20:5(5Z,8Z,10E,14Z,17Z)-OH(12)/20:3(5Z,8Z,11Z)); PC(20:5(5Z,8Z,10E,14Z,17Z)-OH(12)/20:3(8Z,11Z,14Z)); PC(20:5(5Z,8Z,10E,14Z,17Z)-OH(12)/20:4(5Z,8Z,11Z,14Z)); PC(20:5(5Z,8Z,10E,14Z,17Z)-OH(12)/20:4(8Z,11Z,14Z,17Z)); PC(20:5(5Z,8Z,10E,14Z,17Z)-OH(12)/20:5(5Z,8Z,11Z,14Z,17Z)); PC(20:5(5Z,8Z,10E,14Z,17Z)-OH(12)/22:0); PC(20:5(5Z,8Z,10E,14Z,17Z)-OH(12)/22:1(13Z)); PC(20:5(5Z,8Z,10E,14Z,17Z)-OH(12)/22:2(13Z,16Z)); PC(20:5(5Z,8Z,10E,14Z,17Z)-OH(12)/22:3(10Z,13Z,16Z)); PC(20:5(5Z,8Z,10E,14Z,17Z)-OH(12)/22:4(7Z,10Z,13Z,16Z)); PC(20:5(5Z,8Z,10E,14Z,17Z)-OH(12)/22:5(4Z,7Z,10Z,13Z,16Z)); PC(20:5(5Z,8Z,10E,14Z,17Z)-OH(12)/22:5(7Z,10Z,13Z,16Z,19Z)); PC(20:5(5Z,8Z,10E,14Z,17Z)-OH(12)/22:6(4Z,7Z,10Z,13Z,16Z,19Z)); PC(20:5(5Z,8Z,10E,14Z,17Z)-OH(12)/24:0); PC(20:5(5Z,8Z,10E,14Z,17Z)-OH(12)/24:1(15Z)); PC(20:5(5Z,8Z,10E,14Z,17Z)-OH(12)/2:0); PC(20:5(5Z,8Z,10E,14Z,17Z)-OH(12)/DiMe(11,3)); PC(20:5(5Z,8Z,10E,14Z,17Z)-OH(12)/DiMe(11,5)); PC(20:5(5Z,8Z,10E,14Z,17Z)-OH(12)/DiMe(13,5)); PC(20:5(5Z,8Z,10E,14Z,17Z)-OH(12)/DiMe(9,3)); PC(20:5(5Z,8Z,10E,14Z,17Z)-OH(12)/DiMe(9,5)); PC(20:5(5Z,8Z,10E,14Z,17Z)-OH(12)/P-16:0); PC(20:5(5Z,8Z,10E,14Z,17Z)-OH(12)/P-18:0); PC(20:5(5Z,8Z,10E,14Z,17Z)-OH(12)/P-18:1(11Z)); PC(20:5(5Z,8Z,10E,14Z,17Z)-OH(12)/P-18:1(9Z)); PC(20:5(5Z,8Z,11Z,14Z,16E)-OH(18)/14:0); PC(20:5(5Z,8Z,11Z,14Z,16E)-OH(18)/14:1(9Z)); PC(20:5(5Z,8Z,11Z,14Z,16E)-OH(18)/15:0); PC(20:5(5Z,8Z,11Z,14Z,16E)-OH(18)/16:0); PC(20:5(5Z,8Z,11Z,14Z,16E)-OH(18)/16:1(9Z)); PC(20:5(5Z,8Z,11Z,14Z,16E)-OH(18)/17:0); PC(20:5(5Z,8Z,11Z,14Z,16E)-OH(18)/18:0); PC(20:5(5Z,8Z,11Z,14Z,16E)-OH(18)/18:1(11Z)); PC(20:5(5Z,8Z,11Z,14Z,16E)-OH(18)/18:1(9Z)); PC(20:5(5Z,8Z,11Z,14Z,16E)-OH(18)/18:2(9Z,12Z)); PC(20:5(5Z,8Z,11Z,14Z,16E)-OH(18)/18:3(6Z,9Z,12Z)); PC(20:5(5Z,8Z,11Z,14Z,16E)-OH(18)/18:3(9Z,12Z,15Z)); PC(20:5(5Z,8Z,11Z,14Z,16E)-OH(18)/18:4(6Z,9Z,12Z,15Z)); PC(20:5(5Z,8Z,11Z,14Z,16E)-OH(18)/20:0); PC(20:5(5Z,8Z,11Z,14Z,16E)-OH(18)/20:1(11Z)); PC(20:5(5Z,8Z,11Z,14Z,16E)-OH(18)/20:2(11Z,14Z)); PC(20:5(5Z,8Z,11Z,14Z,16E)-OH(18)/20:3(5Z,8Z,11Z)); PC(20:5(5Z,8Z,11Z,14Z,16E)-OH(18)/20:3(8Z,11Z,14Z)); PC(20:5(5Z,8Z,11Z,14Z,16E)-OH(18)/20:4(5Z,8Z,11Z,14Z)); PC(20:5(5Z,8Z,11Z,14Z,16E)-OH(18)/20:4(8Z,11Z,14Z,17Z)); PC(20:5(5Z,8Z,11Z,14Z,16E)-OH(18)/20:5(5Z,8Z,11Z,14Z,17Z)); PC(20:5(5Z,8Z,11Z,14Z,16E)-OH(18)/22:0); PC(20:5(5Z,8Z,11Z,14Z,16E)-OH(18)/22:1(13Z)); PC(20:5(5Z,8Z,11Z,14Z,16E)-OH(18)/22:2(13Z,16Z)); PC(20:5(5Z,8Z,11Z,14Z,16E)-OH(18)/22:3(10Z,13Z,16Z)); PC(20:5(5Z,8Z,11Z,14Z,16E)-OH(18)/22:4(7Z,10Z,13Z,16Z)); PC(20:5(5Z,8Z,11Z,14Z,16E)-OH(18)/22:5(4Z,7Z,10Z,13Z,16Z)); PC(20:5(5Z,8Z,11Z,14Z,16E)-OH(18)/22:5(7Z,10Z,13Z,16Z,19Z)); PC(20:5(5Z,8Z,11Z,14Z,16E)-OH(18)/22:6(4Z,7Z,10Z,13Z,16Z,19Z)); PC(20:5(5Z,8Z,11Z,14Z,16E)-OH(18)/24:0); PC(20:5(5Z,8Z,11Z,14Z,16E)-OH(18)/24:1(15Z)); PC(20:5(5Z,8Z,11Z,14Z,16E)-OH(18)/2:0); PC(20:5(5Z,8Z,11Z,14Z,16E)-OH(18)/DiMe(11,3)); PC(20:5(5Z,8Z,11Z,14Z,16E)-OH(18)/DiMe(11,5)); PC(20:5(5Z,8Z,11Z,14Z,16E)-OH(18)/DiMe(13,5)); PC(20:5(5Z,8Z,11Z,14Z,16E)-OH(18)/DiMe(9,3)); PC(20:5(5Z,8Z,11Z,14Z,16E)-OH(18)/DiMe(9,5)); PC(20:5(5Z,8Z,11Z,14Z,16E)-OH(18)/P-16:0); PC(20:5(5Z,8Z,11Z,14Z,16E)-OH(18)/P-18:0); PC(20:5(5Z,8Z,11Z,14Z,16E)-OH(18)/P-18:1(11Z)); PC(20:5(5Z,8Z,11Z,14Z,16E)-OH(18)/P-18:1(9Z)); PC(20:5(5Z,8Z,11Z,14Z,16E)-OH(18R)/14:0); PC(20:5(5Z,8Z,11Z,14Z,16E)-OH(18R)/14:1(9Z)); PC(20:5(5Z,8Z,11Z,14Z,16E)-OH(18R)/15:0); PC(20:5(5Z,8Z,11Z,14Z,16E)-OH(18R)/16:0); PC(20:5(5Z,8Z,11Z,14Z,16E)-OH(18R)/16:1(9Z)); PC(20:5(5Z,8Z,11Z,14Z,16E)-OH(18R)/17:0); PC(20:5(5Z,8Z,11Z,14Z,16E)-OH(18R)/18:0); PC(20:5(5Z,8Z,11Z,14Z,16E)-OH(18R)/18:1(11Z)); PC(20:5(5Z,8Z,11Z,14Z,16E)-OH(18R)/18:1(9Z)); PC(20:5(5Z,8Z,11Z,14Z,16E)-OH(18R)/18:2(9Z,12Z)); PC(20:5(5Z,8Z,11Z,14Z,16E)-OH(18R)/18:3(6Z,9Z,12Z)); PC(20:5(5Z,8Z,11Z,14Z,16E)-OH(18R)/18:3(9Z,12Z,15Z)); PC(20:5(5Z,8Z,11Z,14Z,16E)-OH(18R)/18:4(6Z,9Z,12Z,15Z)); PC(20:5(5Z,8Z,11Z,14Z,16E)-OH(18R)/20:0); PC(20:5(5Z,8Z,11Z,14Z,16E)-OH(18R)/20:1(11Z)); PC(20:5(5Z,8Z,11Z,14Z,16E)-OH(18R)/20:2(11Z,14Z)); PC(20:5(5Z,8Z,11Z,14Z,16E)-OH(18R)/20:3(5Z,8Z,11Z)); PC(20:5(5Z,8Z,11Z,14Z,16E)-OH(18R)/20:3(8Z,11Z,14Z)); PC(20:5(5Z,8Z,11Z,14Z,16E)-OH(18R)/20:4(5Z,8Z,11Z,14Z)); PC(20:5(5Z,8Z,11Z,14Z,16E)-OH(18R)/20:4(8Z,11Z,14Z,17Z)); PC(20:5(5Z,8Z,11Z,14Z,16E)-OH(18R)/20:5(5Z,8Z,11Z,14Z,17Z)); PC(20:5(5Z,8Z,11Z,14Z,16E)-OH(18R)/22:0); PC(20:5(5Z,8Z,11Z,14Z,16E)-OH(18R)/22:1(13Z)); PC(20:5(5Z,8Z,11Z,14Z,16E)-OH(18R)/22:2(13Z,16Z)); PC(20:5(5Z,8Z,11Z,14Z,16E)-OH(18R)/22:3(10Z,13Z,16Z)); PC(20:5(5Z,8Z,11Z,14Z,16E)-OH(18R)/22:4(7Z,10Z,13Z,16Z)); PC(20:5(5Z,8Z,11Z,14Z,16E)-OH(18R)/22:5(4Z,7Z,10Z,13Z,16Z)); PC(20:5(5Z,8Z,11Z,14Z,16E)-OH(18R)/22:5(7Z,10Z,13Z,16Z,19Z)); PC(20:5(5Z,8Z,11Z,14Z,16E)-OH(18R)/22:6(4Z,7Z,10Z,13Z,16Z,19Z)); PC(20:5(5Z,8Z,11Z,14Z,16E)-OH(18R)/24:0); PC(20:5(5Z,8Z,11Z,14Z,16E)-OH(18R)/24:1(15Z)); PC(20:5(5Z,8Z,11Z,14Z,16E)-OH(18R)/2:0); PC(20:5(5Z,8Z,11Z,14Z,16E)-OH(18R)/DiMe(11,3)); PC(20:5(5Z,8Z,11Z,14Z,16E)-OH(18R)/DiMe(11,5)); PC(20:5(5Z,8Z,11Z,14Z,16E)-OH(18R)/DiMe(13,5)); PC(20:5(5Z,8Z,11Z,14Z,16E)-OH(18R)/DiMe(9,3)); PC(20:5(5Z,8Z,11Z,14Z,16E)-OH(18R)/DiMe(9,5)); PC(20:5(5Z,8Z,11Z,14Z,16E)-OH(18R)/P-16:0); PC(20:5(5Z,8Z,11Z,14Z,16E)-OH(18R)/P-18:0); PC(20:5(5Z,8Z,11Z,14Z,16E)-OH(18R)/P-18:1(11Z)); PC(20:5(5Z,8Z,11Z,14Z,16E)-OH(18R)/P-18:1(9Z)); PC(20:5(5Z,8Z,11Z,14Z,17Z)/18:1(12Z)-2OH(9,10)); PC(20:5(5Z,8Z,11Z,14Z,17Z)/18:1(12Z)-O(9S,10R)); PC(20:5(5Z,8Z,11Z,14Z,17Z)/18:1(9Z)-O(12,13)); PC(20:5(5Z,8Z,11Z,14Z,17Z)/18:2(10E,12Z)+=O(9)); PC(20:5(5Z,8Z,11Z,14Z,17Z)/18:2(9Z,11E)+=O(13)); PC(20:5(5Z,8Z,11Z,14Z,17Z)/18:3(10,12,15)-OH(9)); PC(20:5(5Z,8Z,11Z,14Z,17Z)/18:3(9,11,15)-OH(13)); PC(20:5(5Z,8Z,11Z,14Z,17Z)/20:3(5Z,11Z,14Z)-O(8,9)); PC(20:5(5Z,8Z,11Z,14Z,17Z)/20:3(5Z,8Z,11Z)-O(14R,15S)); PC(20:5(5Z,8Z,11Z,14Z,17Z)/20:3(5Z,8Z,14Z)-O(11S,12R)); PC(20:5(5Z,8Z,11Z,14Z,17Z)/20:3(6,8,11)-OH(5)); PC(20:5(5Z,8Z,11Z,14Z,17Z)/20:3(8Z,11Z,14Z)-2OH(5,6)); PC(20:5(5Z,8Z,11Z,14Z,17Z)/20:3(8Z,11Z,14Z)-O(5,6)); PC(20:5(5Z,8Z,11Z,14Z,17Z)/20:4(5E,8Z,12Z,14Z)-OH(11R)); PC(20:5(5Z,8Z,11Z,14Z,17Z)/20:4(5Z,7E,11Z,14Z)-OH(9)); PC(20:5(5Z,8Z,11Z,14Z,17Z)/20:4(5Z,8Z,10E,14Z)-OH(12S)); PC(20:5(5Z,8Z,11Z,14Z,17Z)/20:4(5Z,8Z,11Z,13E)+=O(15)); PC(20:5(5Z,8Z,11Z,14Z,17Z)/20:4(5Z,8Z,11Z,13E)-OH(15S)); PC(20:5(5Z,8Z,11Z,14Z,17Z)/20:4(5Z,8Z,11Z,14Z)-OH(16R)); PC(20:5(5Z,8Z,11Z,14Z,17Z)/20:4(5Z,8Z,11Z,14Z)-OH(17)); PC(20:5(5Z,8Z,11Z,14Z,17Z)/20:4(5Z,8Z,11Z,14Z)-OH(18R)); PC(20:5(5Z,8Z,11Z,14Z,17Z)/20:4(5Z,8Z,11Z,14Z)-OH(19S)); PC(20:5(5Z,8Z,11Z,14Z,17Z)/20:4(5Z,8Z,11Z,14Z)-OH(20)); PC(20:5(5Z,8Z,11Z,14Z,17Z)/20:4(6E,8Z,11Z,13E)-2OH(5S,15S)); PC(20:5(5Z,8Z,11Z,14Z,17Z)/20:4(6E,8Z,11Z,14Z)+=O(5)); PC(20:5(5Z,8Z,11Z,14Z,17Z)/20:4(6E,8Z,11Z,14Z)-OH(5S)); PC(20:5(5Z,8Z,11Z,14Z,17Z)/20:4(6Z,8E,10E,14Z)-2OH(5S,12R)); PC(20:5(5Z,8Z,11Z,14Z,17Z)/20:4(7E,9E,11Z,13E)-3OH(5S,6R,15S)); PC(20:5(5Z,8Z,11Z,14Z,17Z)/20:4(8Z,11Z,14Z,17Z)-2OH(5S,6R)); PC(20:5(5Z,8Z,11Z,14Z,17Z)/20:5(5Z,8Z,10E,14Z,17Z)-OH(12)); PC(20:5(5Z,8Z,11Z,14Z,17Z)/20:5(5Z,8Z,11Z,14Z,16E)-OH(18)); PC(20:5(5Z,8Z,11Z,14Z,17Z)/20:5(5Z,8Z,11Z,14Z,16E)-OH(18R)); PC(20:5(5Z,8Z,11Z,14Z,17Z)/20:5(6E,8Z,11Z,14Z,17Z)-OH(5)); PC(20:5(5Z,8Z,11Z,14Z,17Z)/20:5(7Z,9Z,11E,13E,17Z)-3OH(5,6,15)); PC(20:5(5Z,8Z,11Z,14Z,17Z)/22:5(4Z,7Z,10Z,13Z,19Z)-O(16,17)); PC(20:5(5Z,8Z,11Z,14Z,17Z)/22:6(4Z,7Z,10Z,12E,16Z,19Z)-OH(14)); PC(20:5(5Z,8Z,11Z,14Z,17Z)/22:6(4Z,7Z,10Z,13E,15E,19Z)-OH(17)); PC(20:5(5Z,8Z,11Z,14Z,17Z)/22:6(4Z,7Z,11E,13Z,15E,19Z)-2OH(10S,17)); PC(20:5(5Z,8Z,11Z,14Z,17Z)/22:6(4Z,8Z,10Z,13Z,16Z,19Z)-OH(7)); PC(20:5(5Z,8Z,11Z,14Z,17Z)/22:6(5Z,7Z,10Z,13Z,16Z,19Z)-OH(4)); PC(20:5(5Z,8Z,11Z,14Z,17Z)/22:6(5Z,8E,10Z,13Z,15E,19Z)-2OH(7S, 17S)); PC(20:5(5Z,8Z,11Z,14Z,17Z)/5-iso PGF2VI); PC(20:5(5Z,8Z,11Z,14Z,17Z)/6 keto-PGF1alpha); PC(20:5(5Z,8Z,11Z,14Z,17Z)/LTE4); PC(20:5(5Z,8Z,11Z,14Z,17Z)/PGD1); PC(20:5(5Z,8Z,11Z,14Z,17Z)/PGD2); PC(20:5(5Z,8Z,11Z,14Z,17Z)/PGE1); PC(20:5(5Z,8Z,11Z,14Z,17Z)/PGE2); PC(20:5(5Z,8Z,11Z,14Z,17Z)/PGF1alpha); PC(20:5(5Z,8Z,11Z,14Z,17Z)/PGF2alpha); PC(20:5(5Z,8Z,11Z,14Z,17Z)/PGJ2); PC(20:5(5Z,8Z,11Z,14Z,17Z)/TXB2); PC(20:5(6E,8Z,11Z,14Z,17Z)-OH(5)/14:0); PC(20:5(6E,8Z,11Z,14Z,17Z)-OH(5)/14:1(9Z)); PC(20:5(6E,8Z,11Z,14Z,17Z)-OH(5)/15:0); PC(20:5(6E,8Z,11Z,14Z,17Z)-OH(5)/16:0); PC(20:5(6E,8Z,11Z,14Z,17Z)-OH(5)/16:1(9Z)); PC(20:5(6E,8Z,11Z,14Z,17Z)-OH(5)/17:0); PC(20:5(6E,8Z,11Z,14Z,17Z)-OH(5)/18:0); PC(20:5(6E,8Z,11Z,14Z,17Z)-OH(5)/18:1(11Z)); PC(20:5(6E,8Z,11Z,14Z,17Z)-OH(5)/18:1(9Z)); PC(20:5(6E,8Z,11Z,14Z,17Z)-OH(5)/18:2(9Z,12Z)); PC(20:5(6E,8Z,11Z,14Z,17Z)-OH(5)/18:3(6Z,9Z,12Z)); PC(20:5(6E,8Z,11Z,14Z,17Z)-OH(5)/18:3(9Z,12Z,15Z)); PC(20:5(6E,8Z,11Z,14Z,17Z)-OH(5)/18:4(6Z,9Z,12Z,15Z)); PC(20:5(6E,8Z,11Z,14Z,17Z)-OH(5)/20:0); PC(20:5(6E,8Z,11Z,14Z,17Z)-OH(5)/20:1(11Z)); PC(20:5(6E,8Z,11Z,14Z,17Z)-OH(5)/20:2(11Z,14Z)); PC(20:5(6E,8Z,11Z,14Z,17Z)-OH(5)/20:3(5Z,8Z,11Z)); PC(20:5(6E,8Z,11Z,14Z,17Z)-OH(5)/20:3(8Z,11Z,14Z)); PC(20:5(6E,8Z,11Z,14Z,17Z)-OH(5)/20:4(5Z,8Z,11Z,14Z)); PC(20:5(6E,8Z,11Z,14Z,17Z)-OH(5)/20:4(8Z,11Z,14Z,17Z)); PC(20:5(6E,8Z,11Z,14Z,17Z)-OH(5)/20:5(5Z,8Z,11Z,14Z,17Z)); PC(20:5(6E,8Z,11Z,14Z,17Z)-OH(5)/22:0); PC(20:5(6E,8Z,11Z,14Z,17Z)-OH(5)/22:1(13Z)); PC(20:5(6E,8Z,11Z,14Z,17Z)-OH(5)/22:2(13Z,16Z)); PC(20:5(6E,8Z,11Z,14Z,17Z)-OH(5)/22:3(10Z,13Z,16Z)); PC(20:5(6E,8Z,11Z,14Z,17Z)-OH(5)/22:4(7Z,10Z,13Z,16Z)); PC(20:5(6E,8Z,11Z,14Z,17Z)-OH(5)/22:5(4Z,7Z,10Z,13Z,16Z)); PC(20:5(6E,8Z,11Z,14Z,17Z)-OH(5)/22:5(7Z,10Z,13Z,16Z,19Z)); PC(20:5(6E,8Z,11Z,14Z,17Z)-OH(5)/22:6(4Z,7Z,10Z,13Z,16Z,19Z)); PC(20:5(6E,8Z,11Z,14Z,17Z)-OH(5)/24:0); PC(20:5(6E,8Z,11Z,14Z,17Z)-OH(5)/24:1(15Z)); PC(20:5(6E,8Z,11Z,14Z,17Z)-OH(5)/2:0); PC(20:5(6E,8Z,11Z,14Z,17Z)-OH(5)/DiMe(11,3)); PC(20:5(6E,8Z,11Z,14Z,17Z)-OH(5)/DiMe(11,5))